One subsystem of Generated from BioCyc Pathway/Genome Database (SystemsBioinformatics/pub-data), a genome-scale metabolic model of an organism or community that the file does not name: 430 reactions and 41 genes (part 3 of 3).
The model file names no subsystems; reactions are grouped by the subsystem or pathway that their identifiers have in BiGG, VMH, KEGG or MetaCyc, so a group may be only a fragment of its pathway.

307. RXN-15093-Hpr-pi-phospho-L-histidines/ALPHA-D-GALACTOSE//CPD-1241/Hpr-Histidine.70., EC 2.7.1.204
   an [HPr protein]-Npi-phospho-L-histidine [CCO-IN] + alpha-D-galactose [CCO-OUT] -> alpha-D-galactose 6-phosphate [CCO-IN] + an [HPr]-L-histidine [CCO-IN]

308. RXN-15170, EC 2.7.1.204
   an [HPr protein]-Npi-phospho-L-histidine [CCO-IN] + alpha-D-galactose [CCO-OUT] -> alpha-D-galactose 6-phosphate [CCO-IN] + an [HPr]-L-histidine [CCO-IN]

309. RXN-15171, EC 2.7.1.204
   an [HPr protein]-Npi-phospho-L-histidine [CCO-IN] + beta-D-galactose [CCO-OUT] -> beta-D-galactose 6-phosphate [CCO-IN] + an [HPr]-L-histidine [CCO-IN]

310. RXN-15168, EC 2.7.1.204
   an [HPr protein]-Npi-phospho-L-histidine [CCO-IN] + aldehydo-D-galactose [CCO-OUT] -> aldehydo-D-galactose 6-phosphate [CCO-IN] + an [HPr]-L-histidine [CCO-IN]

311. RXN-15154, EC 2.7.1.202
   an [HPr protein]-Npi-phospho-L-histidine [CCO-IN] + beta-D-fructofuranose [CCO-OUT] -> beta-D-fructofuranose 1-phosphate [CCO-IN] + an [HPr]-L-histidine [CCO-IN]

312. RXN-15150, EC 2.7.1.202
   an [HPr protein]-Npi-phospho-L-histidine [CCO-IN] + keto-D-fructose [CCO-OUT] -> keto-D-fructose 1-phosphate [CCO-IN] + an [HPr]-L-histidine [CCO-IN]

313. RXN-15084-Hpr-pi-phospho-L-histidines/FRU//CPD-16154/Hpr-Histidine.57., EC 2.7.1.202
   an [HPr protein]-Npi-phospho-L-histidine [CCO-IN] + D-fructose [CCO-OUT] -> alpha-D-fructofuranose 1-phosphate [CCO-IN] + an [HPr]-L-histidine [CCO-IN]

314. RXN-15084-Hpr-pi-phospho-L-histidines/FRU//CPD-16155/Hpr-Histidine.57., EC 2.7.1.202
   an [HPr protein]-Npi-phospho-L-histidine [CCO-IN] + D-fructose [CCO-OUT] -> beta-D-fructopyranose 1-phosphate [CCO-IN] + an [HPr]-L-histidine [CCO-IN]

315. RXN-15084-Hpr-pi-phospho-L-histidines/FRU//CPD-15970/Hpr-Histidine.57., EC 2.7.1.202
   an [HPr protein]-Npi-phospho-L-histidine [CCO-IN] + D-fructose [CCO-OUT] -> keto-D-fructose 1-phosphate [CCO-IN] + an [HPr]-L-histidine [CCO-IN]

316. RXN-15084-Hpr-pi-phospho-L-histidines/FRU//FRU1P/Hpr-Histidine.53., EC 2.7.1.202
   an [HPr protein]-Npi-phospho-L-histidine [CCO-IN] + D-fructose [CCO-OUT] -> beta-D-fructofuranose 1-phosphate [CCO-IN] + an [HPr]-L-histidine [CCO-IN]

317. RXN-15084-Hpr-pi-phospho-L-histidines/CPD-10723//CPD-16154/Hpr-Histidine.63., EC 2.7.1.202
   an [HPr protein]-Npi-phospho-L-histidine [CCO-IN] + alpha-D-fructofuranose [CCO-OUT] -> alpha-D-fructofuranose 1-phosphate [CCO-IN] + an [HPr]-L-histidine [CCO-IN]

318. RXN-15084-Hpr-pi-phospho-L-histidines/CPD-10723//CPD-16155/Hpr-Histidine.63., EC 2.7.1.202
   an [HPr protein]-Npi-phospho-L-histidine [CCO-IN] + alpha-D-fructofuranose [CCO-OUT] -> beta-D-fructopyranose 1-phosphate [CCO-IN] + an [HPr]-L-histidine [CCO-IN]

319. RXN-15084-Hpr-pi-phospho-L-histidines/CPD-10723//CPD-15970/Hpr-Histidine.63., EC 2.7.1.202
   an [HPr protein]-Npi-phospho-L-histidine [CCO-IN] + alpha-D-fructofuranose [CCO-OUT] -> keto-D-fructose 1-phosphate [CCO-IN] + an [HPr]-L-histidine [CCO-IN]

320. RXN-15084-Hpr-pi-phospho-L-histidines/CPD-10723//FRU1P/Hpr-Histidine.59., EC 2.7.1.202
   an [HPr protein]-Npi-phospho-L-histidine [CCO-IN] + alpha-D-fructofuranose [CCO-OUT] -> beta-D-fructofuranose 1-phosphate [CCO-IN] + an [HPr]-L-histidine [CCO-IN]

321. RXN-15084-Hpr-pi-phospho-L-histidines/CPD-15382//CPD-16154/Hpr-Histidine.63., EC 2.7.1.202
   an [HPr protein]-Npi-phospho-L-histidine [CCO-IN] + keto-D-fructose [CCO-OUT] -> alpha-D-fructofuranose 1-phosphate [CCO-IN] + an [HPr]-L-histidine [CCO-IN]

322. RXN-15084-Hpr-pi-phospho-L-histidines/CPD-15382//CPD-16155/Hpr-Histidine.63., EC 2.7.1.202
   an [HPr protein]-Npi-phospho-L-histidine [CCO-IN] + keto-D-fructose [CCO-OUT] -> beta-D-fructopyranose 1-phosphate [CCO-IN] + an [HPr]-L-histidine [CCO-IN]

323. RXN-15084-Hpr-pi-phospho-L-histidines/CPD-15382//CPD-15970/Hpr-Histidine.63., EC 2.7.1.202
   an [HPr protein]-Npi-phospho-L-histidine [CCO-IN] + keto-D-fructose [CCO-OUT] -> keto-D-fructose 1-phosphate [CCO-IN] + an [HPr]-L-histidine [CCO-IN]

324. RXN-15084-Hpr-pi-phospho-L-histidines/CPD-15382//FRU1P/Hpr-Histidine.59., EC 2.7.1.202
   an [HPr protein]-Npi-phospho-L-histidine [CCO-IN] + keto-D-fructose [CCO-OUT] -> beta-D-fructofuranose 1-phosphate [CCO-IN] + an [HPr]-L-histidine [CCO-IN]

325. RXN-15084-Hpr-pi-phospho-L-histidines/BETA-D-FRUCTOSE//CPD-16154/Hpr-Histidine.69., EC 2.7.1.202
   an [HPr protein]-Npi-phospho-L-histidine [CCO-IN] + beta-D-fructofuranose [CCO-OUT] -> alpha-D-fructofuranose 1-phosphate [CCO-IN] + an [HPr]-L-histidine [CCO-IN]

326. RXN-15084-Hpr-pi-phospho-L-histidines/BETA-D-FRUCTOSE//CPD-16155/Hpr-Histidine.69., EC 2.7.1.202
   an [HPr protein]-Npi-phospho-L-histidine [CCO-IN] + beta-D-fructofuranose [CCO-OUT] -> beta-D-fructopyranose 1-phosphate [CCO-IN] + an [HPr]-L-histidine [CCO-IN]

327. RXN-15084-Hpr-pi-phospho-L-histidines/BETA-D-FRUCTOSE//CPD-15970/Hpr-Histidine.69., EC 2.7.1.202
   an [HPr protein]-Npi-phospho-L-histidine [CCO-IN] + beta-D-fructofuranose [CCO-OUT] -> keto-D-fructose 1-phosphate [CCO-IN] + an [HPr]-L-histidine [CCO-IN]

328. RXN-15084-Hpr-pi-phospho-L-histidines/BETA-D-FRUCTOSE//FRU1P/Hpr-Histidine.65., EC 2.7.1.202
   an [HPr protein]-Npi-phospho-L-histidine [CCO-IN] + beta-D-fructofuranose [CCO-OUT] -> beta-D-fructofuranose 1-phosphate [CCO-IN] + an [HPr]-L-histidine [CCO-IN]

329. RXN-15084-Hpr-pi-phospho-L-histidines/CPD-10726//CPD-16154/Hpr-Histidine.63., EC 2.7.1.202
   an [HPr protein]-Npi-phospho-L-histidine [CCO-IN] + beta-D-fructopyranose [CCO-OUT] -> alpha-D-fructofuranose 1-phosphate [CCO-IN] + an [HPr]-L-histidine [CCO-IN]

330. RXN-15084-Hpr-pi-phospho-L-histidines/CPD-10726//CPD-16155/Hpr-Histidine.63., EC 2.7.1.202
   an [HPr protein]-Npi-phospho-L-histidine [CCO-IN] + beta-D-fructopyranose [CCO-OUT] -> beta-D-fructopyranose 1-phosphate [CCO-IN] + an [HPr]-L-histidine [CCO-IN]

331. RXN-15084-Hpr-pi-phospho-L-histidines/CPD-10726//CPD-15970/Hpr-Histidine.63., EC 2.7.1.202
   an [HPr protein]-Npi-phospho-L-histidine [CCO-IN] + beta-D-fructopyranose [CCO-OUT] -> keto-D-fructose 1-phosphate [CCO-IN] + an [HPr]-L-histidine [CCO-IN]

332. RXN-15084-Hpr-pi-phospho-L-histidines/CPD-10726//FRU1P/Hpr-Histidine.59., EC 2.7.1.202
   an [HPr protein]-Npi-phospho-L-histidine [CCO-IN] + beta-D-fructopyranose [CCO-OUT] -> beta-D-fructofuranose 1-phosphate [CCO-IN] + an [HPr]-L-histidine [CCO-IN]

333. RXN-15155-Hpr-pi-phospho-L-histidines/D-Fructopyranose//D-fructopyranose-1-phosphate/Hpr-Histidine.89., EC 2.7.1.202
   an [HPr protein]-Npi-phospho-L-histidine [CCO-IN] + D-fructopyranose [CCO-OUT] -> D-fructopyranose 1-phosphate [CCO-IN] + an [HPr]-L-histidine [CCO-IN]

334. RXN-15155-Hpr-pi-phospho-L-histidines/D-Fructopyranose//CPD-16155/Hpr-Histidine.70., EC 2.7.1.202
   an [HPr protein]-Npi-phospho-L-histidine [CCO-IN] + D-fructopyranose [CCO-OUT] -> beta-D-fructopyranose 1-phosphate [CCO-IN] + an [HPr]-L-histidine [CCO-IN]

335. RXN-15155-Hpr-pi-phospho-L-histidines/CPD-10726//D-fructopyranose-1-phosphate/Hpr-Histidine.82., EC 2.7.1.202
   an [HPr protein]-Npi-phospho-L-histidine [CCO-IN] + beta-D-fructopyranose [CCO-OUT] -> D-fructopyranose 1-phosphate [CCO-IN] + an [HPr]-L-histidine [CCO-IN]

336. RXN-15155-Hpr-pi-phospho-L-histidines/CPD-10726//CPD-16155/Hpr-Histidine.63., EC 2.7.1.202
   an [HPr protein]-Npi-phospho-L-histidine [CCO-IN] + beta-D-fructopyranose [CCO-OUT] -> beta-D-fructopyranose 1-phosphate [CCO-IN] + an [HPr]-L-histidine [CCO-IN]

337. RXN-15151, EC 2.7.1.202
   an [HPr protein]-Npi-phospho-L-histidine [CCO-IN] + D-fructofuranose [CCO-OUT] -> D-fructofuranose 1-phosphate [CCO-IN] + an [HPr]-L-histidine [CCO-IN]

338. RXN-15151-Hpr-pi-phospho-L-histidines/Fructofuranose//D-fructofuranose-1-phosphate/Hpr-Histidine.87., EC 2.7.1.202
   an [HPr protein]-Npi-phospho-L-histidine [CCO-IN] + D-fructofuranose [CCO-OUT] -> D-fructofuranose 1-phosphate [CCO-IN] + an [HPr]-L-histidine [CCO-IN]

339. RXN-15151-Hpr-pi-phospho-L-histidines/Fructofuranose//CPD-16154/Hpr-Histidine.68., EC 2.7.1.202
   an [HPr protein]-Npi-phospho-L-histidine [CCO-IN] + D-fructofuranose [CCO-OUT] -> alpha-D-fructofuranose 1-phosphate [CCO-IN] + an [HPr]-L-histidine [CCO-IN]

340. RXN-15151-Hpr-pi-phospho-L-histidines/Fructofuranose//FRU1P/Hpr-Histidine.64., EC 2.7.1.202
   an [HPr protein]-Npi-phospho-L-histidine [CCO-IN] + D-fructofuranose [CCO-OUT] -> beta-D-fructofuranose 1-phosphate [CCO-IN] + an [HPr]-L-histidine [CCO-IN]

341. RXN-15151-Hpr-pi-phospho-L-histidines/CPD-10723//D-fructofuranose-1-phosphate/Hpr-Histidine.82., EC 2.7.1.202
   an [HPr protein]-Npi-phospho-L-histidine [CCO-IN] + alpha-D-fructofuranose [CCO-OUT] -> D-fructofuranose 1-phosphate [CCO-IN] + an [HPr]-L-histidine [CCO-IN]

342. RXN-15151-Hpr-pi-phospho-L-histidines/CPD-10723//CPD-16154/Hpr-Histidine.63., EC 2.7.1.202
   an [HPr protein]-Npi-phospho-L-histidine [CCO-IN] + alpha-D-fructofuranose [CCO-OUT] -> alpha-D-fructofuranose 1-phosphate [CCO-IN] + an [HPr]-L-histidine [CCO-IN]

343. RXN-15151-Hpr-pi-phospho-L-histidines/CPD-10723//FRU1P/Hpr-Histidine.59., EC 2.7.1.202
   an [HPr protein]-Npi-phospho-L-histidine [CCO-IN] + alpha-D-fructofuranose [CCO-OUT] -> beta-D-fructofuranose 1-phosphate [CCO-IN] + an [HPr]-L-histidine [CCO-IN]

344. RXN-15151-Hpr-pi-phospho-L-histidines/BETA-D-FRUCTOSE//D-fructofuranose-1-phosphate/Hpr-Histidine.88., EC 2.7.1.202
   an [HPr protein]-Npi-phospho-L-histidine [CCO-IN] + beta-D-fructofuranose [CCO-OUT] -> D-fructofuranose 1-phosphate [CCO-IN] + an [HPr]-L-histidine [CCO-IN]

345. RXN-15151-Hpr-pi-phospho-L-histidines/BETA-D-FRUCTOSE//CPD-16154/Hpr-Histidine.69., EC 2.7.1.202
   an [HPr protein]-Npi-phospho-L-histidine [CCO-IN] + beta-D-fructofuranose [CCO-OUT] -> alpha-D-fructofuranose 1-phosphate [CCO-IN] + an [HPr]-L-histidine [CCO-IN]

346. RXN-15151-Hpr-pi-phospho-L-histidines/BETA-D-FRUCTOSE//FRU1P/Hpr-Histidine.65., EC 2.7.1.202
   an [HPr protein]-Npi-phospho-L-histidine [CCO-IN] + beta-D-fructofuranose [CCO-OUT] -> beta-D-fructofuranose 1-phosphate [CCO-IN] + an [HPr]-L-histidine [CCO-IN]

347. RXN-15157, EC 2.7.1.202
   an [HPr protein]-Npi-phospho-L-histidine [CCO-IN] + beta-D-fructopyranose [CCO-OUT] -> beta-D-fructopyranose 1-phosphate [CCO-IN] + an [HPr]-L-histidine [CCO-IN]

348. RXN-15152, EC 2.7.1.202
   an [HPr protein]-Npi-phospho-L-histidine [CCO-IN] + alpha-D-fructofuranose [CCO-OUT] -> alpha-D-fructofuranose 1-phosphate [CCO-IN] + an [HPr]-L-histidine [CCO-IN]

349. RXN-15095, EC 2.7.1.201
   an [HPr protein]-Npi-phospho-L-histidine [CCO-IN] + trehalose [CCO-OUT] -> D-trehalose 6-phosphate [CCO-IN] + an [HPr]-L-histidine [CCO-IN]

350. RXN-15095-Hpr-pi-phospho-L-histidines/CPD-15990//CPD-16162/Hpr-Histidine.63., EC 2.7.1.201
   an [HPr protein]-Npi-phospho-L-histidine [CCO-IN] + trehalose [CCO-OUT] -> alpha,beta-trehalose 6-phosphate [CCO-IN] + an [HPr]-L-histidine [CCO-IN]

351. RXN-15095-Hpr-pi-phospho-L-histidines/CPD-15990//TREHALOSE-6P/Hpr-Histidine.66., EC 2.7.1.201
   an [HPr protein]-Npi-phospho-L-histidine [CCO-IN] + trehalose [CCO-OUT] -> alpha,alpha-trehalose 6-phosphate [CCO-IN] + an [HPr]-L-histidine [CCO-IN]

352. RXN-15180, EC 2.7.1.201
   an [HPr protein]-Npi-phospho-L-histidine [CCO-IN] + alpha,beta-trehalose [CCO-OUT] -> alpha,beta-trehalose 6-phosphate [CCO-IN] + an [HPr]-L-histidine [CCO-IN]

353. RXN-15083-Hpr-pi-phospho-L-histidines/D-Glucose//CPD-9755/Hpr-Histidine.62., EC 2.7.1.199
   an [HPr protein]-Npi-phospho-L-histidine [CCO-IN] + D-glucose [CCO-OUT] -> aldehydo-D-glucose 6-phosphate [CCO-IN] + an [HPr]-L-histidine [CCO-IN]

354. RXN-15083-Hpr-pi-phospho-L-histidines/ALPHA-GLUCOSE//CPD-9755/Hpr-Histidine.66., EC 2.7.1.199
   an [HPr protein]-Npi-phospho-L-histidine [CCO-IN] + alpha-D-glucopyranose [CCO-OUT] -> aldehydo-D-glucose 6-phosphate [CCO-IN] + an [HPr]-L-histidine [CCO-IN]

355. RXN-15083-Hpr-pi-phospho-L-histidines/CPD-15374//CPD-9755/Hpr-Histidine.62., EC 2.7.1.199
   an [HPr protein]-Npi-phospho-L-histidine [CCO-IN] + aldehydo-D-glucose [CCO-OUT] -> aldehydo-D-glucose 6-phosphate [CCO-IN] + an [HPr]-L-histidine [CCO-IN]

356. RXN-15083-Hpr-pi-phospho-L-histidines/GLC//CPD-9755/Hpr-Histidine.56., EC 2.7.1.199
   an [HPr protein]-Npi-phospho-L-histidine [CCO-IN] + beta-D-glucopyranose [CCO-OUT] -> aldehydo-D-glucose 6-phosphate [CCO-IN] + an [HPr]-L-histidine [CCO-IN]

357. TRANS-RXN0-540, EC 2.7.1.199
   2-deoxy-D-glucose [CCO-OUT] + an [HPr protein]-Npi-phospho-L-histidine [CCO-IN] -> an [HPr]-L-histidine [CCO-IN] + 2-deoxy-D-glucose 6-phosphate [CCO-IN]

358. TRANS-RXN-157-Hpr-pi-phospho-L-histidines/Glucopyranose//D-glucopyranose-6-phosphate/Hpr-Histidine.85., EC 2.7.1.199
   an [HPr protein]-Npi-phospho-L-histidine [CCO-IN] + D-glucopyranose [CCO-OUT] -> D-glucopyranose 6-phosphate [CCO-IN] + an [HPr]-L-histidine [CCO-IN]

359. TRANS-RXN-157-Hpr-pi-phospho-L-histidines/ALPHA-GLUCOSE//D-glucopyranose-6-phosphate/Hpr-Histidine.85., EC 2.7.1.199
   an [HPr protein]-Npi-phospho-L-histidine [CCO-IN] + alpha-D-glucopyranose [CCO-OUT] -> D-glucopyranose 6-phosphate [CCO-IN] + an [HPr]-L-histidine [CCO-IN]

360. TRANS-RXN-157-Hpr-pi-phospho-L-histidines/GLC//D-glucopyranose-6-phosphate/Hpr-Histidine.75., EC 2.7.1.199
   an [HPr protein]-Npi-phospho-L-histidine [CCO-IN] + beta-D-glucopyranose [CCO-OUT] -> D-glucopyranose 6-phosphate [CCO-IN] + an [HPr]-L-histidine [CCO-IN]

361. TRANS-RXN-153A, EC 2.7.1.199
   an [HPr protein]-Npi-phospho-L-histidine [CCO-IN] + salicin [CCO-OUT] -> salicin 6-phosphate [CCO-IN] + an [HPr]-L-histidine [CCO-IN]

362. RXN-15143, EC 2.7.1.199
   an [HPr protein]-Npi-phospho-L-histidine [CCO-IN] + aldehydo-D-glucose [CCO-OUT] -> aldehydo-D-glucose 6-phosphate [CCO-IN] + an [HPr]-L-histidine [CCO-IN]

363. RXN-15096-Hpr-pi-phospho-L-histidines/CPD-13545//CPD-15993/Hpr-Histidine.63., EC 2.7.1.196
   an [HPr protein]-Npi-phospho-L-histidine [CCO-IN] + chitobiose [CCO-OUT] -> chitobiose 6'-phosphate [CCO-IN] + an [HPr]-L-histidine [CCO-IN]

364. RXN-15096-Hpr-pi-phospho-L-histidines/CPD-13545//CPD-16165/Hpr-Histidine.63., EC 2.7.1.196
   an [HPr protein]-Npi-phospho-L-histidine [CCO-IN] + chitobiose [CCO-OUT] -> alpha-chitobiose 6'-phosphate [CCO-IN] + an [HPr]-L-histidine [CCO-IN]

365. RXN-15096-Hpr-pi-phospho-L-histidines/CPD-16163//CPD-15993/Hpr-Histidine.63., EC 2.7.1.196
   an [HPr protein]-Npi-phospho-L-histidine [CCO-IN] + alpha-chitobiose [CCO-OUT] -> chitobiose 6'-phosphate [CCO-IN] + an [HPr]-L-histidine [CCO-IN]

366. RXN-15096-Hpr-pi-phospho-L-histidines/CPD-16163//CPD-16165/Hpr-Histidine.63., EC 2.7.1.196
   an [HPr protein]-Npi-phospho-L-histidine [CCO-IN] + alpha-chitobiose [CCO-OUT] -> alpha-chitobiose 6'-phosphate [CCO-IN] + an [HPr]-L-histidine [CCO-IN]

367. Chitobiose transport via PTS, EC 2.7.1.196
   an [HPr protein]-Npi-phospho-L-histidine [CCO-IN] + N,N'-diacetylchitobiose [CCO-OUT] -> N,N'-diacetylchitobiose 6'-phosphate [CCO-IN] + an [HPr]-L-histidine [CCO-IN]

368. RXN-15181, EC 2.7.1.196
   an [HPr protein]-Npi-phospho-L-histidine [CCO-IN] + alpha-chitobiose [CCO-OUT] -> alpha-chitobiose 6'-phosphate [CCO-IN] + an [HPr]-L-histidine [CCO-IN]

369. 2-O-alpha-mannosyl-D-glycerate transport via PEP:Pyr PTS, EC 2.7.1.195
   an [HPr protein]-Npi-phospho-L-histidine [CCO-IN] + 2-O-(alpha-D-mannosyl)-D-glycerate [CCO-OUT] -> 2-O-(6-phospho-alpha-D-mannosyl)-D-glycerate [CCO-IN] + an [HPr]-L-histidine [CCO-IN]

370. RXN-15185, EC 2.7.1.193
   an [HPr protein]-Npi-phospho-L-histidine [CCO-IN] + N-acetyl-beta-D-glucosamine [CCO-OUT] -> N-acetyl-beta-D-glucosamine 6-phosphate [CCO-IN] + an [HPr]-L-histidine [CCO-IN]

371. TRANS-RXN-167, EC 2.7.1.193
   an [HPr protein]-Npi-phospho-L-histidine [CCO-IN] + N-acetyl-D-glucosamine [CCO-OUT] -> an [HPr]-L-histidine [CCO-IN] + N-acetyl-D-glucosamine 6-phosphate [CCO-IN]

372. TRANS-RXN-167-Hpr-pi-phospho-L-histidines/CPD-12541//Hpr-Histidine/CPD-16168.63., EC 2.7.1.193
   an [HPr protein]-Npi-phospho-L-histidine [CCO-IN] + N-acetyl-alpha-D-glucosamine [CCO-OUT] -> an [HPr]-L-histidine [CCO-IN] + N-acetyl-alpha-D-glucosamine 6-phosphate [CCO-IN]

373. TRANS-RXN-167-Hpr-pi-phospho-L-histidines/CPD-12541//Hpr-Histidine/CPD-16167.63., EC 2.7.1.193
   an [HPr protein]-Npi-phospho-L-histidine [CCO-IN] + N-acetyl-alpha-D-glucosamine [CCO-OUT] -> an [HPr]-L-histidine [CCO-IN] + N-acetyl-beta-D-glucosamine 6-phosphate [CCO-IN]

374. TRANS-RXN-167-Hpr-pi-phospho-L-histidines/CPD-12541//Hpr-Histidine/N-ACETYL-D-GLUCOSAMINE-6-P.80., EC 2.7.1.193
   an [HPr protein]-Npi-phospho-L-histidine [CCO-IN] + N-acetyl-alpha-D-glucosamine [CCO-OUT] -> an [HPr]-L-histidine [CCO-IN] + N-acetyl-D-glucosamine 6-phosphate [CCO-IN]

375. TRANS-RXN-167-Hpr-pi-phospho-L-histidines/N-ACETYL-D-GLUCOSAMINE//Hpr-Histidine/CPD-16168.76., EC 2.7.1.193
   an [HPr protein]-Npi-phospho-L-histidine [CCO-IN] + N-acetyl-beta-D-glucosamine [CCO-OUT] -> an [HPr]-L-histidine [CCO-IN] + N-acetyl-alpha-D-glucosamine 6-phosphate [CCO-IN]

376. TRANS-RXN-167-Hpr-pi-phospho-L-histidines/N-ACETYL-D-GLUCOSAMINE//Hpr-Histidine/CPD-16167.76., EC 2.7.1.193
   an [HPr protein]-Npi-phospho-L-histidine [CCO-IN] + N-acetyl-beta-D-glucosamine [CCO-OUT] -> an [HPr]-L-histidine [CCO-IN] + N-acetyl-beta-D-glucosamine 6-phosphate [CCO-IN]

377. TRANS-RXN-167-Hpr-pi-phospho-L-histidines/N-ACETYL-D-GLUCOSAMINE//Hpr-Histidine/N-ACETYL-D-GLUCOSAMINE-6-P.93., EC 2.7.1.193
   an [HPr protein]-Npi-phospho-L-histidine [CCO-IN] + N-acetyl-beta-D-glucosamine [CCO-OUT] -> an [HPr]-L-histidine [CCO-IN] + N-acetyl-D-glucosamine 6-phosphate [CCO-IN]

378. TRANS-RXN-167-Hpr-pi-phospho-L-histidines/N-acetyl-D-glucosamine//Hpr-Histidine/CPD-16168.76., EC 2.7.1.193
   an [HPr protein]-Npi-phospho-L-histidine [CCO-IN] + N-acetyl-D-glucosamine [CCO-OUT] -> an [HPr]-L-histidine [CCO-IN] + N-acetyl-alpha-D-glucosamine 6-phosphate [CCO-IN]

379. TRANS-RXN-167-Hpr-pi-phospho-L-histidines/N-acetyl-D-glucosamine//Hpr-Histidine/CPD-16167.76., EC 2.7.1.193
   an [HPr protein]-Npi-phospho-L-histidine [CCO-IN] + N-acetyl-D-glucosamine [CCO-OUT] -> an [HPr]-L-histidine [CCO-IN] + N-acetyl-beta-D-glucosamine 6-phosphate [CCO-IN]

380. TRANS-RXN-167-Hpr-pi-phospho-L-histidines/N-acetyl-D-glucosamine//Hpr-Histidine/N-ACETYL-D-GLUCOSAMINE-6-P.93., EC 2.7.1.193
   an [HPr protein]-Npi-phospho-L-histidine [CCO-IN] + N-acetyl-D-glucosamine [CCO-OUT] -> an [HPr]-L-histidine [CCO-IN] + N-acetyl-D-glucosamine 6-phosphate [CCO-IN]

381. RXN-15184, EC 2.7.1.193
   an [HPr protein]-Npi-phospho-L-histidine [CCO-IN] + N-acetyl-alpha-D-glucosamine [CCO-OUT] -> N-acetyl-alpha-D-glucosamine 6-phosphate [CCO-IN] + an [HPr]-L-histidine [CCO-IN]

382. RXN0-17.cp, EC 2.7.1.192
   N-acetyl-D-muramate [CCO-OUT] + an [HPr protein]-Npi-phospho-L-histidine [CCO-IN] -> N-acetyl-D-muramate 6-phosphate [CCO-IN] + an [HPr]-L-histidine [CCO-IN]

383. TRANS-RXN-165-Hpr-pi-phospho-L-histidines/CPD-13559//Hpr-Histidine/MANNOSE-6P.64., EC 2.7.1.191
   an [HPr protein]-Npi-phospho-L-histidine [CCO-IN] + alpha-D-mannopyranose [CCO-OUT] -> an [HPr]-L-histidine [CCO-IN] + alpha-D-mannopyranose 6-phosphate [CCO-IN]

384. TRANS-RXN-165-Hpr-pi-phospho-L-histidines/CPD-13559//Hpr-Histidine/CPD-15711.63., EC 2.7.1.191
   an [HPr protein]-Npi-phospho-L-histidine [CCO-IN] + alpha-D-mannopyranose [CCO-OUT] -> an [HPr]-L-histidine [CCO-IN] + beta-D-mannopyranose 6-phosphate [CCO-IN]

385. TRANS-RXN-165-Hpr-pi-phospho-L-histidines/CPD-13559//Hpr-Histidine/CPD-15979.63., EC 2.7.1.191
   an [HPr protein]-Npi-phospho-L-histidine [CCO-IN] + alpha-D-mannopyranose [CCO-OUT] -> an [HPr]-L-histidine [CCO-IN] + D-mannopyranose 6-phosphate [CCO-IN]

386. TRANS-RXN-165-Hpr-pi-phospho-L-histidines/CPD-12601//Hpr-Histidine/MANNOSE-6P.64., EC 2.7.1.191
   an [HPr protein]-Npi-phospho-L-histidine [CCO-IN] + beta-D-mannopyranose [CCO-OUT] -> an [HPr]-L-histidine [CCO-IN] + alpha-D-mannopyranose 6-phosphate [CCO-IN]

387. TRANS-RXN-165-Hpr-pi-phospho-L-histidines/CPD-12601//Hpr-Histidine/CPD-15711.63., EC 2.7.1.191
   an [HPr protein]-Npi-phospho-L-histidine [CCO-IN] + beta-D-mannopyranose [CCO-OUT] -> an [HPr]-L-histidine [CCO-IN] + beta-D-mannopyranose 6-phosphate [CCO-IN]

388. TRANS-RXN-165-Hpr-pi-phospho-L-histidines/CPD-12601//Hpr-Histidine/CPD-15979.63., EC 2.7.1.191
   an [HPr protein]-Npi-phospho-L-histidine [CCO-IN] + beta-D-mannopyranose [CCO-OUT] -> an [HPr]-L-histidine [CCO-IN] + D-mannopyranose 6-phosphate [CCO-IN]

389. TRANS-RXN-165-Hpr-pi-phospho-L-histidines/D-mannopyranose//Hpr-Histidine/MANNOSE-6P.70., EC 2.7.1.191
   an [HPr protein]-Npi-phospho-L-histidine [CCO-IN] + D-mannopyranose [CCO-OUT] -> an [HPr]-L-histidine [CCO-IN] + alpha-D-mannopyranose 6-phosphate [CCO-IN]

390. TRANS-RXN-165-Hpr-pi-phospho-L-histidines/D-mannopyranose//Hpr-Histidine/CPD-15711.69., EC 2.7.1.191
   an [HPr protein]-Npi-phospho-L-histidine [CCO-IN] + D-mannopyranose [CCO-OUT] -> an [HPr]-L-histidine [CCO-IN] + beta-D-mannopyranose 6-phosphate [CCO-IN]

391. TRANS-RXN-165-Hpr-pi-phospho-L-histidines/D-mannopyranose//Hpr-Histidine/CPD-15979.69., EC 2.7.1.191
   an [HPr protein]-Npi-phospho-L-histidine [CCO-IN] + D-mannopyranose [CCO-OUT] -> an [HPr]-L-histidine [CCO-IN] + D-mannopyranose 6-phosphate [CCO-IN]

392. RXN-15162, EC 2.7.1.191
   an [HPr protein]-Npi-phospho-L-histidine [CCO-IN] + aldehydo-D-mannose [CCO-OUT] -> aldehydo-D-mannose 6-phosphate [CCO-IN] + an [HPr]-L-histidine [CCO-IN]

393. RXN-15087, EC 2.7.1.191
   an [HPr protein]-Npi-phospho-L-histidine [CCO-IN] + D-mannose [CCO-OUT] -> D-mannose 6-phosphate [CCO-IN] + an [HPr]-L-histidine [CCO-IN]

394. RXN-15087-Hpr-pi-phospho-L-histidines/MANNOSE//Mannose-6-phosphate/Hpr-Histidine.71., EC 2.7.1.191
   an [HPr protein]-Npi-phospho-L-histidine [CCO-IN] + D-mannose [CCO-OUT] -> D-mannose 6-phosphate [CCO-IN] + an [HPr]-L-histidine [CCO-IN]

395. RXN-15087-Hpr-pi-phospho-L-histidines/MANNOSE//CPD-15711/Hpr-Histidine.61., EC 2.7.1.191
   an [HPr protein]-Npi-phospho-L-histidine [CCO-IN] + D-mannose [CCO-OUT] -> beta-D-mannopyranose 6-phosphate [CCO-IN] + an [HPr]-L-histidine [CCO-IN]

396. RXN-15087-Hpr-pi-phospho-L-histidines/MANNOSE//MANNOSE-6P/Hpr-Histidine.62., EC 2.7.1.191
   an [HPr protein]-Npi-phospho-L-histidine [CCO-IN] + D-mannose [CCO-OUT] -> alpha-D-mannopyranose 6-phosphate [CCO-IN] + an [HPr]-L-histidine [CCO-IN]

397. RXN-15087-Hpr-pi-phospho-L-histidines/MANNOSE//CPD-15980/Hpr-Histidine.61., EC 2.7.1.191
   an [HPr protein]-Npi-phospho-L-histidine [CCO-IN] + D-mannose [CCO-OUT] -> aldehydo-D-mannose 6-phosphate [CCO-IN] + an [HPr]-L-histidine [CCO-IN]

398. RXN-15087-Hpr-pi-phospho-L-histidines/CPD-12601//Mannose-6-phosphate/Hpr-Histidine.73., EC 2.7.1.191
   an [HPr protein]-Npi-phospho-L-histidine [CCO-IN] + beta-D-mannopyranose [CCO-OUT] -> D-mannose 6-phosphate [CCO-IN] + an [HPr]-L-histidine [CCO-IN]

399. RXN-15087-Hpr-pi-phospho-L-histidines/CPD-12601//CPD-15711/Hpr-Histidine.63., EC 2.7.1.191
   an [HPr protein]-Npi-phospho-L-histidine [CCO-IN] + beta-D-mannopyranose [CCO-OUT] -> beta-D-mannopyranose 6-phosphate [CCO-IN] + an [HPr]-L-histidine [CCO-IN]

400. RXN-15087-Hpr-pi-phospho-L-histidines/CPD-12601//MANNOSE-6P/Hpr-Histidine.64., EC 2.7.1.191
   an [HPr protein]-Npi-phospho-L-histidine [CCO-IN] + beta-D-mannopyranose [CCO-OUT] -> alpha-D-mannopyranose 6-phosphate [CCO-IN] + an [HPr]-L-histidine [CCO-IN]

401. RXN-15087-Hpr-pi-phospho-L-histidines/CPD-12601//CPD-15980/Hpr-Histidine.63., EC 2.7.1.191
   an [HPr protein]-Npi-phospho-L-histidine [CCO-IN] + beta-D-mannopyranose [CCO-OUT] -> aldehydo-D-mannose 6-phosphate [CCO-IN] + an [HPr]-L-histidine [CCO-IN]

402. RXN-15087-Hpr-pi-phospho-L-histidines/CPD-13559//Mannose-6-phosphate/Hpr-Histidine.73., EC 2.7.1.191
   an [HPr protein]-Npi-phospho-L-histidine [CCO-IN] + alpha-D-mannopyranose [CCO-OUT] -> D-mannose 6-phosphate [CCO-IN] + an [HPr]-L-histidine [CCO-IN]

403. RXN-15087-Hpr-pi-phospho-L-histidines/CPD-13559//CPD-15711/Hpr-Histidine.63., EC 2.7.1.191
   an [HPr protein]-Npi-phospho-L-histidine [CCO-IN] + alpha-D-mannopyranose [CCO-OUT] -> beta-D-mannopyranose 6-phosphate [CCO-IN] + an [HPr]-L-histidine [CCO-IN]

404. RXN-15087-Hpr-pi-phospho-L-histidines/CPD-13559//MANNOSE-6P/Hpr-Histidine.64., EC 2.7.1.191
   an [HPr protein]-Npi-phospho-L-histidine [CCO-IN] + alpha-D-mannopyranose [CCO-OUT] -> alpha-D-mannopyranose 6-phosphate [CCO-IN] + an [HPr]-L-histidine [CCO-IN]

405. RXN-15087-Hpr-pi-phospho-L-histidines/CPD-13559//CPD-15980/Hpr-Histidine.63., EC 2.7.1.191
   an [HPr protein]-Npi-phospho-L-histidine [CCO-IN] + alpha-D-mannopyranose [CCO-OUT] -> aldehydo-D-mannose 6-phosphate [CCO-IN] + an [HPr]-L-histidine [CCO-IN]

406. RXN-15087-Hpr-pi-phospho-L-histidines/CPD-15373//Mannose-6-phosphate/Hpr-Histidine.73., EC 2.7.1.191
   an [HPr protein]-Npi-phospho-L-histidine [CCO-IN] + aldehydo-D-mannose [CCO-OUT] -> D-mannose 6-phosphate [CCO-IN] + an [HPr]-L-histidine [CCO-IN]

407. RXN-15087-Hpr-pi-phospho-L-histidines/CPD-15373//CPD-15711/Hpr-Histidine.63., EC 2.7.1.191
   an [HPr protein]-Npi-phospho-L-histidine [CCO-IN] + aldehydo-D-mannose [CCO-OUT] -> beta-D-mannopyranose 6-phosphate [CCO-IN] + an [HPr]-L-histidine [CCO-IN]

408. RXN-15087-Hpr-pi-phospho-L-histidines/CPD-15373//MANNOSE-6P/Hpr-Histidine.64., EC 2.7.1.191
   an [HPr protein]-Npi-phospho-L-histidine [CCO-IN] + aldehydo-D-mannose [CCO-OUT] -> alpha-D-mannopyranose 6-phosphate [CCO-IN] + an [HPr]-L-histidine [CCO-IN]

409. RXN-15087-Hpr-pi-phospho-L-histidines/CPD-15373//CPD-15980/Hpr-Histidine.63., EC 2.7.1.191
   an [HPr protein]-Npi-phospho-L-histidine [CCO-IN] + aldehydo-D-mannose [CCO-OUT] -> aldehydo-D-mannose 6-phosphate [CCO-IN] + an [HPr]-L-histidine [CCO-IN]

410. RXN-15164, EC 2.7.1.191
   an [HPr protein]-Npi-phospho-L-histidine [CCO-IN] + alpha-D-mannopyranose [CCO-OUT] -> alpha-D-mannopyranose 6-phosphate [CCO-IN] + an [HPr]-L-histidine [CCO-IN]

411. TRANS-RXN-167A-Hpr-pi-phospho-L-histidines/GLUCOSAMINE//D-GLUCOSAMINE-6-P/Hpr-Histidine.73., EC 2.7.1.191
   an [HPr protein]-Npi-phospho-L-histidine [CCO-IN] + D-glucosamine [CCO-OUT] -> D-glucosamine 6-phosphate [CCO-IN] + an [HPr]-L-histidine [CCO-IN]

412. RXN-15165, EC 2.7.1.191
   an [HPr protein]-Npi-phospho-L-histidine [CCO-IN] + beta-D-mannopyranose [CCO-OUT] -> beta-D-mannopyranose 6-phosphate [CCO-IN] + an [HPr]-L-histidine [CCO-IN]

413. Potassium ABC transporter, EC 3.6.3.12
   K+ [CCO-OUT] + H2O [CCO-IN] + ATP [CCO-IN] -> K+ [CCO-IN] + phosphate [CCO-IN] + ADP [CCO-IN] + H+ [CCO-IN]

414. 3.6.3.12-RXN
   ATP [CCO-IN] + H2O [CCO-IN] + K+ [CCO-OUT] -> ADP [CCO-IN] + phosphate [CCO-IN] + K+ [CCO-IN] + H+ [CCO-IN]

415. RXN-18580, EC 1.10.2.2
   an ubiquinol [CCO-CYTOSOL] + 2 an oxidized c-type cytochrome [CCO-OUT] -> 2 H+ [CCO-OUT] + a ubiquinone [CCO-CYTOSOL] + 2 a reduced c-type cytochrome [CCO-OUT]
   Genes: BP0277

416. RXN-15830-Cytochromes-C-Reduced/OXYGEN-MOLECULE/PROTON//Cytochromes-C-Oxidized/PROTON/WATER.82., EC 1.9.3.1
   4 a reduced c-type cytochrome [CCO-OUT] + oxygen [CCO-IN] + 8 H+ [CCO-IN] -> 4 an oxidized c-type cytochrome [CCO-OUT] + 4 H+ [CCO-OUT] + 2 H2O [CCO-IN]

417. RXN-15816, EC 1.10.2.2
   an electron-transfer quinol [CCO-CYTOSOL] + 2 an oxidized c-type cytochrome [CCO-OUT] -> an electron-transfer quinone [CCO-CYTOSOL] + 2 H+ [CCO-IN] + 2 a reduced c-type cytochrome [CCO-OUT]
   Genes: BP0277

418. ETF-QO, EC 1.5.5.1
   a ubiquinone [CCO-CYTOSOL] + a reduced electron-transfer flavoprotein [CCO-IN] -> an ubiquinol [CCO-CYTOSOL] + an oxidized electron-transfer flavoprotein [CCO-IN] + H+ [CCO-IN]
   Genes: BP2403

419. TRANS-RXN1U79-5-D-GLT/NA+//D-GLT/NA+.21.
   D-glutamate [CCO-PERI-BAC] + Na+ [CCO-PERI-BAC] -> D-glutamate [CCO-CYTOSOL] + Na+ [CCO-CYTOSOL]
   Genes: BP0402

420. TRANS-RXN1U79-6-D-GLT//D-GLT.13.
   D-glutamate [CCO-CYTOSOL] -> D-glutamate [CCO-PERI-BAC]
   Genes: BP0568

421. TRANS-RXN1U79-5-GLT/NA+//GLT/NA+.17.
   L-glutamate [CCO-PERI-BAC] + Na+ [CCO-PERI-BAC] -> L-glutamate [CCO-CYTOSOL] + Na+ [CCO-CYTOSOL]
   Genes: BP0402

422. TRANS-RXN1U79-6-GLT//GLT.9.
   L-glutamate [CCO-CYTOSOL] -> L-glutamate [CCO-PERI-BAC]
   Genes: BP0568

423. TRANS-RXN1U79-6-L-ALPHA-ALANINE//L-ALPHA-ALANINE.33.
   L-alanine [CCO-CYTOSOL] -> L-alanine [CCO-PERI-BAC]
   Genes: BP0568

424. Sodium-alaninie symporter
   Na+ [CCO-PERI-BAC] + L-alanine [CCO-PERI-BAC] -> Na+ [CCO-CYTOSOL] + L-alanine [CCO-CYTOSOL]
   Genes: BP2306

425. TRANS-RXN1U79-6-LEU//LEU.9.
   L-leucine [CCO-CYTOSOL] -> L-leucine [CCO-PERI-BAC]
   Genes: BP0568

426. TRANS-RXN1U79-12-LEU/PROTON//LEU/PROTON.23.
   L-leucine [CCO-PERI-BAC] + H+ [CCO-PERI-BAC] -> L-leucine [CCO-CYTOSOL] + H+ [CCO-CYTOSOL]
   Genes: BP1949

427. TRANS-RXN1U79-6-VAL//VAL.9.
   L-valine [CCO-CYTOSOL] -> L-valine [CCO-PERI-BAC]
   Genes: BP0568

428. TRANS-RXN1U79-12-VAL/PROTON//VAL/PROTON.23.
   L-valine [CCO-PERI-BAC] + H+ [CCO-PERI-BAC] -> L-valine [CCO-CYTOSOL] + H+ [CCO-CYTOSOL]
   Genes: BP1949

429. TRANS-RXN1U79-6-ILE//ILE.9.
   L-isoleucine [CCO-CYTOSOL] -> L-isoleucine [CCO-PERI-BAC]
   Genes: BP0568

430. TRANS-RXN1U79-12-ILE/PROTON//ILE/PROTON.23.
   L-isoleucine [CCO-PERI-BAC] + H+ [CCO-PERI-BAC] -> L-isoleucine [CCO-CYTOSOL] + H+ [CCO-CYTOSOL]
   Genes: BP1949

Subsystem: Transport